Metabolism of xenobiotics by cytochrome P450 in Homo sapiens
Subsystem of backUp (SysBioChalmers/LiverCellMetabolismSimulation), a genome-scale metabolic model of Homo sapiens. It holds 131 reactions and 104 genes.

- benzo[a]pyrene + H+ + NADPH + O2 → benzo[a]pyrene-9,10-oxide + H2O + NADP+ in the cytosol. HMR_6992 (EC 1.14.14.1), encoded by CYP3A43 or CYP3A5 or CYP2C18 or CYP1B1 or CYP2C9 or CYP2C8 or CYP1A1 or CYP3A4 or CYP3A7 or CYP2C19.
- benzo[a]pyrene-9,10-oxide → 9-hydroxybenzo[a]pyrene in the cytosol. HMR_6997, no gene assigned.
- 9-hydroxybenzo[a]pyrene + H+ + NADPH + O2 → 9-hydroxybenzo[a]pyrene-4,5-oxide + H2O + NADP+ in the cytosol. HMR_7000 (EC 1.14.14.1), encoded by CYP3A43 or CYP3A5 or CYP2C18 or CYP1B1 or CYP2C9 or CYP2C8 or CYP1A1 or CYP3A4 or CYP3A7 or CYP2C19.
- benzo[a]pyrene + H+ + NADPH + O2 → benzo[a]pyrene-7,8-oxide + H2O + NADP+ in the cytosol. HMR_6993 (EC 1.14.14.1), encoded by CYP3A43 or CYP3A5 or CYP2C18 or CYP1B1 or CYP2C9 or CYP2C8 or CYP1A1 or CYP3A4 or CYP3A7 or CYP2C19.
- benzo[a]pyrene-7,8-oxide + H2O ⇌ benzo[a]pyrene-7,8-diol in the cytosol. HMR_6996 (EC 3.3.2.9), encoded by EPHX1.
- benzo[a]pyrene-7,8-diol + GSH → 7,8-dihydro-7-hydroxy-8-S-glutathionyl-benzo[a]pyrene + H2O in the cytosol. HMR_6998 (EC 2.5.1.18), encoded by MGST1 or GSTO2 or GSTP1 or MGST2 or GSTT2 or GSTM1 or GSTM5 or GSTM3 or MGST3 or GSTO1 or GSTM4 or GSTA4 or GSTA3 or GSTA5 or ENSG00000184674 or GSTK1 or GSTM2 or GSTA1 or GSTA2.
- benzo[a]pyrene-7,8-diol + H+ + NADPH + O2 → benzo[a]pyrene-7,8-dihydrodiol-9,10-oxide + H2O + NADP+ in the cytosol. HMR_6999 (EC 1.14.14.1), encoded by CYP3A43 or CYP3A5 or CYP2C18 or CYP1B1 or CYP2C9 or CYP2C8 or CYP1A1 or CYP3A4 or CYP3A7 or CYP2C19.
- benzo[a]pyrene + H+ + NADPH + O2 → benzo[a]pyrene-4,5-oxide + H2O + NADP+ in the cytosol. HMR_6994 (EC 1.14.14.1), encoded by CYP3A43 or CYP3A5 or CYP2C18 or CYP1B1 or CYP2C9 or CYP2C8 or CYP1A1 or CYP3A4 or CYP3A7 or CYP2C19.
- 4,5-dihydro-4-hydroxy-5-S-glutathionyl-benzo[a]pyrene ⇌ benzo[a]pyrene-4,5-oxide + GSH in the cytosol. HMR_6995 (EC 2.5.1.18), encoded by MGST1 or GSTO2 or GSTP1 or MGST2 or GSTT2 or GSTM1 or GSTM5 or GSTM3 or MGST3 or GSTO1 or GSTM4 or GSTA4 or GSTA3 or GSTA5 or ENSG00000184674 or GSTK1 or GSTM2 or GSTA1 or GSTA2.
- (1R,2S)-naphthalene 1,2-oxide + GSH → (1R)-hydroxy-(2R)-glutathionyl-1,2-dihydronaphthalene in the cytosol. HMR_7003 (EC 2.5.1.18), encoded by MGST1 or GSTO2 or GSTP1 or MGST2 or GSTT2 or GSTM1 or GSTM5 or GSTM3 or MGST3 or GSTO1 or GSTM4 or GSTA4 or GSTA3 or GSTA5 or ENSG00000184674 or GSTK1 or GSTM2 or GSTA1 or GSTA2.
- (1S,2R)-naphthalene 1,2-oxide + GSH → (1S)-hydroxy-(2S)-glutathionyl-1,2-dihydronaphthalene in the cytosol. HMR_7013 (EC 2.5.1.18), encoded by MGST1 or GSTO2 or GSTP1 or MGST2 or GSTT2 or GSTM1 or GSTM5 or GSTM3 or MGST3 or GSTO1 or GSTM4 or GSTA4 or GSTA3 or GSTA5 or ENSG00000184674 or GSTK1 or GSTM2 or GSTA1 or GSTA2.
- aflatoxin B1-exo-8,9-epoxide + GSH → aflatoxin B1-exo-8,9-epoxide-GSH in the cytosol. HMR_7022 (EC 2.5.1.18), encoded by MGST1 or GSTO2 or GSTP1 or MGST2 or GSTT2 or GSTM1 or GSTM5 or GSTM3 or MGST3 or GSTO1 or GSTM4 or GSTA4 or GSTA3 or GSTA5 or ENSG00000184674 or GSTK1 or GSTM2 or GSTA1 or GSTA2.
- GSH + trichloroethene → hydrochloride + S-(1,2-dichlorovinyl)glutathione in the cytosol. HMR_7029 (EC 2.5.1.18), encoded by MGST1 or GSTO2 or GSTP1 or MGST2 or GSTT2 or GSTM1 or GSTM5 or GSTM3 or MGST3 or GSTO1 or GSTM4 or GSTA4 or GSTA3 or GSTA5 or ENSG00000184674 or GSTK1 or GSTM2 or GSTA1 or GSTA2.
- bromobenzene-3,4-oxide + GSH → 3,4-dihydro-3-hydroxy-4-S-glutathionyl bromobenzene in the cytosol. HMR_7041 (EC 2.5.1.18), encoded by MGST1 or GSTO2 or GSTP1 or MGST2 or GSTT2 or GSTM1 or GSTM5 or GSTM3 or MGST3 or GSTO1 or GSTM4 or GSTA4 or GSTA3 or GSTA5 or ENSG00000184674 or GSTK1 or GSTM2 or GSTA1 or GSTA2.
- bromobenzene-2,3-oxide + GSH → 2,3-dihydro-2-S-glutathionyl-3-hydroxy bromobenzene in the cytosol. HMR_7050 (EC 2.5.1.18), encoded by MGST1 or GSTO2 or GSTP1 or MGST2 or GSTT2 or GSTM1 or GSTM5 or GSTM3 or MGST3 or GSTO1 or GSTM4 or GSTA4 or GSTA3 or GSTA5 or ENSG00000184674 or GSTK1 or GSTM2 or GSTA1 or GSTA2.
- 1-nitronaphthalene-5,6-oxide + GSH → 1-nitro-5-hydroxy-6-glutathionyl-5,6-dihydronaphthalene in the cytosol. HMR_7079 (EC 2.5.1.18), encoded by MGST1 or GSTO2 or GSTP1 or MGST2 or GSTT2 or GSTM1 or GSTM5 or GSTM3 or MGST3 or GSTO1 or GSTM4 or GSTA4 or GSTA3 or GSTA5 or ENSG00000184674 or GSTK1 or GSTM2 or GSTA1 or GSTA2.
- 1-nitronaphthalene-5,6-oxide + GSH → 1-nitro-5-glutathionyl-6-hydroxy-5,6-dihydronaphthalene in the cytosol. HMR_7080 (EC 2.5.1.18), encoded by MGST1 or GSTO2 or GSTP1 or MGST2 or GSTT2 or GSTM1 or GSTM5 or GSTM3 or MGST3 or GSTO1 or GSTM4 or GSTA4 or GSTA3 or GSTA5 or ENSG00000184674 or GSTK1 or GSTM2 or GSTA1 or GSTA2.
- 1-nitronaphthalene-7,8-oxide + GSH → 1-nitro-7-hydroxy-8-glutathionyl-7,8-dihydronaphthalene in the cytosol. HMR_7083 (EC 2.5.1.18), encoded by MGST1 or GSTO2 or GSTP1 or MGST2 or GSTT2 or GSTM1 or GSTM5 or GSTM3 or MGST3 or GSTO1 or GSTM4 or GSTA4 or GSTA3 or GSTA5 or ENSG00000184674 or GSTK1 or GSTM2 or GSTA1 or GSTA2.
- 1-nitronaphthalene-7,8-oxide + GSH → 1-nitro-7-glutathionyl-8-hydroxy-7,8-dihydronaphthalene in the cytosol. HMR_7084 (EC 2.5.1.18), encoded by MGST1 or GSTO2 or GSTP1 or MGST2 or GSTT2 or GSTM1 or GSTM5 or GSTM3 or MGST3 or GSTO1 or GSTM4 or GSTA4 or GSTA3 or GSTA5 or ENSG00000184674 or GSTK1 or GSTM2 or GSTA1 or GSTA2.
- 2,2-dichloroacetaldehyde + GSH → S-(2,2-dichloro-1-hydroxy)ethyl glutathione in the cytosol. HMR_7089 (EC 2.5.1.18), encoded by MGST1 or GSTO2 or GSTP1 or MGST2 or GSTT2 or GSTM1 or GSTM5 or GSTM3 or MGST3 or GSTO1 or GSTM4 or GSTA4 or GSTA3 or GSTA5 or ENSG00000184674 or GSTK1 or GSTM2 or GSTA1 or GSTA2.
- 1,1-dichloroethylene epoxide + GSH → 2-(S-glutathionyl)acetyl chloride + hydrochloride in the cytosol. HMR_7092 (EC 2.5.1.18), encoded by MGST1 or GSTO2 or GSTP1 or MGST2 or GSTT2 or GSTM1 or GSTM5 or GSTM3 or MGST3 or GSTO1 or GSTM4 or GSTA4 or GSTA3 or GSTA5 or ENSG00000184674 or GSTK1 or GSTM2 or GSTA1 or GSTA2.
- 2-(S-glutathionyl)acetyl chloride + GSH → 2-(S-glutathionyl)acetyl glutathione + hydrochloride in the cytosol. HMR_7093 (EC 2.5.1.18), encoded by MGST1 or GSTO2 or GSTP1 or MGST2 or GSTT2 or GSTM1 or GSTM5 or GSTM3 or MGST3 or GSTO1 or GSTM4 or GSTA4 or GSTA3 or GSTA5 or ENSG00000184674 or GSTK1 or GSTM2 or GSTA1 or GSTA2.
- 2-(S-glutathionyl)acetyl glutathione + H2O → 2-S-glutathionyl acetate + GSH in the cytosol. HMR_7095, no gene assigned.
- chloroacetyl chloride + GSH → hydrochloride + S-(2-chloroacetyl)glutathione in the cytosol. HMR_7097 (EC 2.5.1.18), encoded by MGST1 or GSTO2 or GSTP1 or MGST2 or GSTT2 or GSTM1 or GSTM5 or GSTM3 or MGST3 or GSTO1 or GSTM4 or GSTA4 or GSTA3 or GSTA5 or ENSG00000184674 or GSTK1 or GSTM2 or GSTA1 or GSTA2.
- 2-bromoacetaldehyde + GSH → hydrobromic acid + S-(formylmethyl)glutathione in the cytosol. HMR_7100 (EC 2.5.1.18), encoded by MGST1 or GSTO2 or GSTP1 or MGST2 or GSTT2 or GSTM1 or GSTM5 or GSTM3 or MGST3 or GSTO1 or GSTM4 or GSTA4 or GSTA3 or GSTA5 or ENSG00000184674 or GSTK1 or GSTM2 or GSTA1 or GSTA2.
- S-(formylmethyl)glutathione → S-(2-hydroxyethyl)glutathione in the cytosol. HMR_7106, no gene assigned.
- 1,2-dibromoethane + GSH + H+ → glutathione episulfonium ion + 2 hydrobromic acid in the cytosol. HMR_7103, no gene assigned.
- glutathione episulfonium ion + H2O → S-(2-hydroxyethyl)glutathione in the cytosol. HMR_7104, no gene assigned.
- 2-(S-glutathionyl)acetyl chloride + H2O → 2-S-glutathionyl acetate in the cytosol. HMR_7094, no gene assigned.
- H+ + NADPH + naphthalene + O2 → (1R,2S)-naphthalene 1,2-oxide + H2O + NADP+ in the cytosol. HMR_7001 (EC 1.14.14.1), encoded by CYP3A43 or CYP3A5 or CYP2C18 or CYP1B1 or CYP2C9 or CYP2C8 or CYP1A1 or CYP3A4 or CYP3A7 or CYP2C19.
- (1R,2S)-naphthalene 1,2-oxide + H2O → 1,2-dihydronaphthalene-1,2-diol in the cytosol. HMR_7004 (EC 3.3.2.9), encoded by EPHX1.
- 1,2-dihydronaphthalene-1,2-diol + NADP+ → H+ + NADPH + naphthalene-1,2-diol in the cytosol. HMR_7005 (EC 1.3.1.20), encoded by DHDH or AKR1C2 or AKR1C1 or AKR1C3 or AKR1C4.
- naphthalene-1,2-diol → 1,2-naphthoquinone in the cytosol. HMR_7006, no gene assigned.
- 1,2-dihydronaphthalene-1,2-diol + H+ + NADPH + O2 → 1,2-dihydroxy-3,4-epoxy-1,2,3,4-tetrahydronaphthalene + H2O + NADP+ in the cytosol. HMR_7007, no gene assigned.
- (1R,2S)-naphthalene 1,2-oxide → 1-naphthol in the cytosol. HMR_7008, no gene assigned.
- 1-naphthol → 1,4-dihydroxynaphthalene in the cytosol. HMR_7009, no gene assigned.
- 1,4-dihydroxynaphthalene → 1,4-naphthoquinone in the cytosol. HMR_7010, no gene assigned.
- (1R,2S)-naphthalene 1,2-oxide → 2-naphthol in the cytosol. HMR_7011, no gene assigned.
- 2-naphthol + H+ + NADPH + O2 → H2O + NADP+ + naphthalene-1,2-diol in the cytosol. HMR_7012, no gene assigned.
- H+ + NADPH + naphthalene + O2 → (1S,2R)-naphthalene 1,2-oxide + H2O + NADP+ in the cytosol. HMR_7002 (EC 1.14.14.1), encoded by CYP3A43 or CYP3A5 or CYP2C18 or CYP1B1 or CYP2C9 or CYP2C8 or CYP1A1 or CYP3A4 or CYP3A7 or CYP2C19.
- (1S,2R)-naphthalene 1,2-oxide + H2O → 1,2-dihydronaphthalene-1,2-diol in the cytosol. HMR_7014 (EC 3.3.2.9), encoded by EPHX1.
- (1S,2R)-naphthalene 1,2-oxide → 1-naphthol in the cytosol. HMR_7015, no gene assigned.
- (1S,2R)-naphthalene 1,2-oxide → 2-naphthol in the cytosol. HMR_7016, no gene assigned.
- aflatoxin B1 + H+ + NADPH + O2 → aflatoxin Q1 + H2O + NADP+ in the cytosol. HMR_7017 (EC 1.14.14.1), encoded by CYP3A43 or CYP3A5 or CYP2C18 or CYP1B1 or CYP2C9 or CYP2C8 or CYP1A1 or CYP3A4 or CYP3A7 or CYP2C19.
- aflatoxin B1 + H+ + NADPH + O2 → aflatoxin M1 + H2O + NADP+ in the cytosol. HMR_7018 (EC 1.14.14.1), encoded by CYP1A2.
- aflatoxin M1 + H+ + NADPH + O2 ⇌ aflatoxin M1-8,9-epoxide + H2O + NADP+ in the cytosol. HMR_7019 (EC 1.14.14.1), encoded by CYP3A43 or CYP3A5 or CYP2C18 or CYP1B1 or CYP2C9 or CYP2C8 or CYP1A1 or CYP3A4 or CYP3A7 or CYP2C19.
- aflatoxin B1 + H+ + NADPH + O2 → aflatoxin B1-endo-8,9-epoxide + H2O + NADP+ in the cytosol. HMR_7020 (EC 1.14.14.1), encoded by CYP1A2.
- aflatoxin B1 + H+ + NADPH + O2 → aflatoxin B1-exo-8,9-epoxide + H2O + NADP+ in the cytosol. HMR_7021 (EC 1.14.14.1), encoded by CYP3A43 or CYP3A5 or CYP2C18 or CYP1B1 or CYP2C9 or CYP2C8 or CYP1A1 or CYP3A4 or CYP3A7 or CYP2C19.
- aflatoxin B1-exo-8,9-epoxide + H2O → aflatoxin B1 diol in the cytosol. HMR_7023 (EC 3.3.2.9), encoded by EPHX1.
- aflatoxin B1 diol → aflatoxin B1 dialdehyde in the cytosol. HMR_7024, no gene assigned.
- aflatoxin B1 dialdehyde → 1,2,3,4-tetrahydro-alpha,7-dihydroxy-beta-(hydroxymethyl)-9-methoxy-3,4-dioxocyclopenta[c][1]benzopyran-6-propanal in the cytosol. HMR_7025 (EC 1.1.1.11), encoded by AKR7A2 or AKR7A3.
- 1,2,3,4-tetrahydro-alpha,7-dihydroxy-beta-(hydroxymethyl)-9-methoxy-3,4-dioxocyclopenta[c][1]benzopyran-6-propanal → 6-[2,3-dihydroxy-1-(hydroxymethyl)propyl]-1,2-dihydro-7-hydroxy-9-methoxy-cyclopenta[c][1]benzopyran-3,4-dione in the cytosol. HMR_7026 (EC 1.1.1.11), encoded by AKR7A2 or AKR7A3.
- aflatoxin B1 dialdehyde → alpha-(1,2-dihydroxyethyl)-1,2,3,4-tetrahydro-7-hydroxy-9-methoxy-3,4-dioxocyclopenta[c][1]benzopyran-6-acetaldehyde in the cytosol. HMR_7027 (EC 1.1.1.11), encoded by AKR7A2 or AKR7A3.
- alpha-(1,2-dihydroxyethyl)-1,2,3,4-tetrahydro-7-hydroxy-9-methoxy-3,4-dioxocyclopenta[c][1]benzopyran-6-acetaldehyde → 6-[2,3-dihydroxy-1-(hydroxymethyl)propyl]-1,2-dihydro-7-hydroxy-9-methoxy-cyclopenta[c][1]benzopyran-3,4-dione in the cytosol. HMR_7028 (EC 1.1.1.11), encoded by AKR7A2 or AKR7A3.
- H+ + NADPH + O2 + trichloroethene → H2O + NADP+ + TAG epoxide in the cytosol. HMR_7030 (EC 1.14.14.1), encoded by CYP3A43 or CYP3A5 or CYP2C18 or CYP1B1 or CYP2C9 or CYP2C8 or CYP1A1 or CYP3A4 or CYP3A7 or CYP2C19.
- TAG epoxide → dichloroacetyl chloride in the cytosol. HMR_7031, no gene assigned.
- dichloroacetyl chloride → dichloroacetate in the cytosol. HMR_7032, no gene assigned.
- H+ + NADPH + O2 + trichloroethene → chloral + H2O + NADP+ in the cytosol. HMR_7033 (EC 1.14.14.1), encoded by CYP3A43 or CYP3A5 or CYP2C18 or CYP1B1 or CYP2C9 or CYP2C8 or CYP1A1 or CYP3A4 or CYP3A7 or CYP2C19.
- chloral + H2O → chloral hydrate in the cytosol. HMR_7034, no gene assigned.
- chloral hydrate + NAD+ → H+ + NADH + trichloroacetate in the cytosol. HMR_7035 (EC 1.2.1.5), encoded by ALDH3B1 or ALDH3A1 or ALDH3B2 or ALDH1A3.
- trichloroacetate → dichloroacetate in the cytosol. HMR_7037, no gene assigned.
- chloral hydrate + H+ + NADH → H2O + NAD+ + trichloroethanol in the cytosol. HMR_7038 (EC 1.1.1.1), encoded by ADHFE1 or ADH6 or ADH1A or ADH7 or ADH1B or ADH5 or ADH4 or ADH1C.
- 2 H+ + 2 NADPH + 2 O2 + trichloroethanol → 3 H2O + 2 NADP+ + trichloroacetate in the cytosol. HMR_7036 (EC 1.14.14.1), encoded by CYP3A43 or CYP3A5 or CYP2C18 or CYP1B1 or CYP2C9 or CYP2C8 or CYP1A1 or CYP3A4 or CYP3A7 or CYP2C19.
- trichloroethanol + UDP-glucuronate → trichloroethanol glucuronide + UDP in the cytosol. HMR_7039 (EC 2.4.1.17), encoded by UGT2B10 or UGT2A3 or UGT2B28 or UGT3A1 or UGT2B4 or UGT1A6 or UGT3A2 or UGT2B7 or UGT2A1 or UGT2B15 or UGT2B17 or UGT2B11 or UGT1A5 or UGT1A9 or UGT1A1 or ENSG00000242366 or UGT1A10 or UGT1A3 or UGT1A7 or UGT1A4.
- bromobenzene + H+ + NADPH + O2 → bromobenzene-3,4-oxide + H2O + NADP+ in the cytosol. HMR_7040 (EC 1.14.14.1), encoded by CYP3A43 or CYP3A5 or CYP2C18 or CYP1B1 or CYP2C9 or CYP2C8 or CYP1A1 or CYP3A4 or CYP3A7 or CYP2C19.
- bromobenzene-3,4-oxide + H2O → bromobenzene-3,4-dihydrodiol in the cytosol. HMR_7042 (EC 3.3.2.9), encoded by EPHX1.
- bromobenzene-3,4-dihydrodiol → 4-bromocatechol in the cytosol. HMR_7047, no gene assigned.
- 4-bromocatechol → 4-bromo-3,5-cyclohexadiene-1,2-dione in the cytosol. HMR_7046, no gene assigned.
- bromobenzene-3,4-oxide → 4-bromophenol in the cytosol. HMR_7043, no gene assigned.
- 4-bromophenol + H+ + NADPH + O2 → 4-bromophenol-2,3-epoxide + H2O + NADP+ in the cytosol. HMR_7044 (EC 1.14.14.1), encoded by CYP2E1.
- 4-bromophenol-2,3-epoxide → 4-bromocatechol in the cytosol. HMR_7045, no gene assigned.
- bromobenzene + H+ + NADPH + O2 ⇌ bromobenzene-2,3-oxide + H2O + NADP+ in the cytosol. HMR_7048 (EC 1.14.14.1), encoded by CYP3A43 or CYP3A5 or CYP2C18 or CYP1B1 or CYP2C9 or CYP2C8 or CYP1A1 or CYP3A4 or CYP3A7 or CYP2C19.
- 2-bromophenol ⇌ bromobenzene-2,3-oxide in the cytosol. HMR_7049, no gene assigned.
- bromobenzene-2,3-oxide + H2O → bromobenzene-2,3-dihydrodiol in the cytosol. HMR_7051 (EC 3.3.2.9), encoded by EPHX1.
- 7,12-dimethylbenz[a]anthracene + H+ + NADPH + O2 → 1a,11b-dihydro-4,9-dimethylbenz[a]anthra[3,4-b]oxirene + H2O + NADP+ in the cytosol. HMR_7052 (EC 1.14.14.1), encoded by CYP1B1.
- 1a,11b-dihydro-4,9-dimethylbenz[a]anthra[3,4-b]oxirene + H2O → trans-3,4-dihydro-3,4-dihydroxy-7,12-dimethylbenz[a]anthracene in the cytosol. HMR_7055 (EC 3.3.2.9), encoded by EPHX1.
- H+ + NADPH + O2 + trans-3,4-dihydro-3,4-dihydroxy-7,12-dimethylbenz[a]anthracene → (1aalpha,2beta,3alpha,11calpha)-1a,2,3,11c-tetrahydro-6,11-dimethylbenzo[6,7]phenanthro[3,4-b]oxirene-2,3-diol + H2O + NADP+ in the cytosol. HMR_7056 (EC 1.14.14.1), encoded by CYP3A43 or CYP3A5 or CYP2C18 or CYP1B1 or CYP2C9 or CYP2C8 or CYP1A1 or CYP3A4 or CYP3A7 or CYP2C19.
- 7,12-dimethylbenz[a]anthracene + H+ + NADPH + O2 → 7-hydroxymethyl-12-methylbenz[a]anthracene + H2O + NADP+ in the cytosol. HMR_7053 (EC 1.14.14.1), encoded by CYP3A43 or CYP3A5 or CYP2C18 or CYP1B1 or CYP2C9 or CYP2C8 or CYP1A1 or CYP3A4 or CYP3A7 or CYP2C19.
- 7-hydroxymethyl-12-methylbenz[a]anthracene + PAPS → 7-hydroxymethyl-12-methylbenz[a]anthracene sulfate + PAP in the cytosol. HMR_7057 (EC 2.8.2.14), encoded by SULT2A1.
- 7,12-dimethylbenz[a]anthracene + H+ + NADPH + O2 → 7,12-dimethylbenz[a]anthracene 5,6-oxide + H2O + NADP+ in the cytosol. HMR_7054 (EC 1.14.14.1), encoded by CYP3A43 or CYP3A5 or CYP2C18 or CYP1B1 or CYP2C9 or CYP2C8 or CYP1A1 or CYP3A4 or CYP3A7 or CYP2C19.
- 7,12-dimethylbenz[a]anthracene 5,6-oxide + H2O → trans-5,6-dihydro-5,6-dihydroxy-7,12-dimethylbenz[a]anthracene in the cytosol. HMR_7058 (EC 3.3.2.9), encoded by EPHX1.
- 4-(n-nitrosomethylamino)-1-(3-pyridyl)-1-butanone + H+ + NADPH → 4-(methylnitrosamino)-1-(3-pyridyl)-1-butanol + NADP+ in the cytosol. HMR_7059 (EC 1.1.1.146, 1.1.1.184, 1.3.1.20), encoded by DHDH or HSD11B1 or AKR1C2 or CBR1 or CBR3 or AKR1C1 or AKR1C3 or AKR1C4.
- 4-(methylnitrosamino)-1-(3-pyridyl)-1-butanol + H+ + NADPH + O2 → 1-(methylnitrosoamino)-4-(3-pyridinyl)-1,4-butanediol + H2O + NADP+ in the cytosol. HMR_7063, no gene assigned.
- 1-(methylnitrosoamino)-4-(3-pyridinyl)-1,4-butanediol → 5-(3-pyridyl)-2-hydroxytetrahydrofuran + N-nitrosomethanamine in the cytosol. HMR_7073, no gene assigned.
- 5-(3-pyridyl)-2-hydroxytetrahydrofuran → gamma-hydroxy-3-pyridinebutanoate in the cytosol. HMR_7074, no gene assigned.
- 4-(methylnitrosamino)-1-(3-pyridyl)-1-butanol + H+ + NADPH + O2 → alpha-[3-[(hydroxymethyl)nitrosoamino]propyl]-3-pyridinemethanol + H2O + NADP+ in the cytosol. HMR_7064, no gene assigned.
- alpha-[3-[(hydroxymethyl)nitrosoamino]propyl]-3-pyridinemethanol → alpha-[3-(nitrosoamino)propyl]-3-pyridinemethanol + formaldehyde in the cytosol. HMR_7077, no gene assigned.
- alpha-[3-(nitrosoamino)propyl]-3-pyridinemethanol → 1-(3-pyridinyl)-1,4-butanediol + nitrogen in the cytosol. HMR_7075, no gene assigned.
- 1-(3-pyridinyl)-1,4-butanediol → gamma-hydroxy-3-pyridinebutanoate in the cytosol. HMR_7076, no gene assigned.
- 4-(methylnitrosamino)-1-(3-pyridyl)-1-butanol + UDP-glucuronate → 4-(methylnitrosamino)-1-(3-pyridyl)-1-butanol glucuronide + UDP in the cytosol. HMR_7065 (EC 2.4.1.17), encoded by UGT2B10 or UGT2A3 or UGT2B28 or UGT3A1 or UGT2B4 or UGT1A6 or UGT3A2 or UGT2B7 or UGT2A1 or UGT2B15 or UGT2B17 or UGT2B11 or UGT1A5 or UGT1A9 or UGT1A1 or ENSG00000242366 or UGT1A10 or UGT1A3 or UGT1A7 or UGT1A4.
- 4-(methylnitrosamino)-1-(3-pyridyl)-1-butanol + UDP-glucuronate → NNAL-N-glucuronide + UDP in the cytosol. HMR_7066 (EC 2.4.1.17), encoded by UGT2B10 or UGT2A3 or UGT2B28 or UGT3A1 or UGT2B4 or UGT1A6 or UGT3A2 or UGT2B7 or UGT2A1 or UGT2B15 or UGT2B17 or UGT2B11 or UGT1A5 or UGT1A9 or UGT1A1 or ENSG00000242366 or UGT1A10 or UGT1A3 or UGT1A7 or UGT1A4.
- 4-(methylnitrosamino)-1-(3-pyridyl)-1-butanol → 4-(methylnitrosamino)-1-(3-pyridyl-N-oxide)-1-butanol in the cytosol. HMR_7067, no gene assigned.
- 4-(n-nitrosomethylamino)-1-(3-pyridyl)-1-butanone + H+ + NADPH + O2 → 4-[(hydroxymethyl)nitrosoamino]-1-(3-pyridinyl)-1-butanone + H2O + NADP+ in the cytosol. HMR_7060 (EC 1.14.14.1), encoded by CYP3A43 or CYP3A5 or CYP2C18 or CYP1B1 or CYP2C9 or CYP2C8 or CYP1A1 or CYP3A4 or CYP3A7 or CYP2C19.
- 4-[(hydroxymethyl)nitrosoamino]-1-(3-pyridinyl)-1-butanone → 4-(nitrosoamino)-1-(3-pyridinyl)-1-butanone + formaldehyde in the cytosol. HMR_7068, no gene assigned.
- 4-(nitrosoamino)-1-(3-pyridinyl)-1-butanone → 4-hydroxy-1-(3-pyridinyl)-1-butanone + nitrogen in the cytosol. HMR_7069, no gene assigned.
- 4-hydroxy-1-(3-pyridinyl)-1-butanone → 3-succinoylpyridine in the cytosol. HMR_7070, no gene assigned.
- 4-(n-nitrosomethylamino)-1-(3-pyridyl)-1-butanone + H+ + NADPH + O2 → 4-hydroxy-4-(methylnitrosoamino)-1-(3-pyridinyl)-1-butanone + H2O + NADP+ in the cytosol. HMR_7061 (EC 1.14.14.1), encoded by CYP2D6 or CYP2E1 or CYP2A13 or CYP2A7 or CYP2A6.
- 4-hydroxy-4-(methylnitrosoamino)-1-(3-pyridinyl)-1-butanone → 4-oxo-1-(3-pyridyl)-1-butanone + N-nitrosomethanamine in the cytosol. HMR_7071, no gene assigned.
- 4-oxo-1-(3-pyridyl)-1-butanone → 3-succinoylpyridine in the cytosol. HMR_7072, no gene assigned.
- 4-(n-nitrosomethylamino)-1-(3-pyridyl)-1-butanone → 4-(methylnitrosamino)-1-(1-oxido-3-pyridinyl)-1-butanone in the cytosol. HMR_7062, no gene assigned.
- 1-nitronaphthalene + H+ + NADPH + O2 → 1-nitronaphthalene-5,6-oxide + H2O + NADP+ in the cytosol. HMR_7078 (EC 1.14.14.1), encoded by CYP3A43 or CYP3A5 or CYP2C18 or CYP1B1 or CYP2C9 or CYP2C8 or CYP1A1 or CYP3A4 or CYP3A7 or CYP2C19.
- 1-nitronaphthalene-5,6-oxide + H2O → 1-nitro-5,6-dihydroxy-dihydronaphthalene in the cytosol. HMR_7081 (EC 3.3.2.9), encoded by EPHX1.
- 1-nitronaphthalene + H+ + NADPH + O2 → 1-nitronaphthalene-7,8-oxide + H2O + NADP+ in the cytosol. HMR_7082 (EC 1.14.14.1), encoded by CYP3A43 or CYP3A5 or CYP2C18 or CYP1B1 or CYP2C9 or CYP2C8 or CYP1A1 or CYP3A4 or CYP3A7 or CYP2C19.
- 1-nitronaphthalene → 1-nitrosonaphthalene in the cytosol. HMR_7085, no gene assigned.
- 1-nitrosonaphthalene → N-hydroxy-1-aminonaphthalene in the cytosol. HMR_7086, no gene assigned.
- N-hydroxy-1-aminonaphthalene → 1-naphthylamine in the cytosol. HMR_7087, no gene assigned.
- 1,1-dichloroethylene + H+ + NADPH + O2 → 2,2-dichloroacetaldehyde + H2O + NADP+ in the cytosol. HMR_7088 (EC 1.14.14.1), encoded by CYP3A43 or CYP3A5 or CYP2C18 or CYP1B1 or CYP2C9 or CYP2C8 or CYP1A1 or CYP3A4 or CYP3A7 or CYP2C19.
- 2,2-dichloroacetaldehyde + H2O → 2,2-dichloro-1,1-ethanediol in the cytosol. HMR_7090, no gene assigned.
- 1,1-dichloroethylene + H+ + NADPH + O2 → 1,1-dichloroethylene epoxide + H2O + NADP+ in the cytosol. HMR_7091 (EC 1.14.14.1), encoded by CYP3A43 or CYP3A5 or CYP2C18 or CYP1B1 or CYP2C9 or CYP2C8 or CYP1A1 or CYP3A4 or CYP3A7 or CYP2C19.
- 1,1-dichloroethylene + H+ + NADPH + O2 → chloroacetyl chloride + H2O + NADP+ in the cytosol. HMR_7096 (EC 1.14.14.1), encoded by CYP3A43 or CYP3A5 or CYP2C18 or CYP1B1 or CYP2C9 or CYP2C8 or CYP1A1 or CYP3A4 or CYP3A7 or CYP2C19.
- chloroacetyl chloride + H2O → chloroacetic acid in the cytosol. HMR_7098, no gene assigned.
- 1,2-dibromoethane + H+ + NADPH + O2 → 2-bromoacetaldehyde + H2O + hydrobromic acid + NADP+ in the cytosol. HMR_7099 (EC 1.14.14.1), encoded by CYP2E1.
- PAPS + PNP → 4-nitrophenyl-sulfate + PAP in the cytosol. HMR_7688 (EC 2.8.2.1), encoded by SULT1A1 or SULT1A2 or SULT1A4 or SULT1A3 or LOC101060714.
- debrisoquin + H+ + NADPH + O2 → 4-hydroxy-debrisoquine + H2O + NADP+ in the cytosol. HMR_8032 (EC 1.14.13.-), encoded by CYP2C9 or CYP2C19.
- H+ + NADPH + O2 + PNP → 4-nitrocatechol + H2O + NADP+ in the cytosol. HMR_8034 (EC 1.14.13.-), encoded by CYP2E1.
- H+ + lauric acid + NADPH + O2 → 12-hydroxydodecanoic acid + H2O + NADP+ in the cytosol. HMR_8036 (EC 1.14.15.3), encoded by CYP4A22 or CYP4A11.
- H+ + myristic acid + NADPH + O2 → 14-hydroxytetradecanoic acid + H2O + NADP+ in the cytosol. HMR_8037 (EC 1.14.15.3), encoded by CYP4A22 or CYP4A11.
- H+ + NADPH + O2 + palmitate → 16-hydroxyhexadecanoic acid + H2O + NADP+ in the cytosol. HMR_8038 (EC 1.14.15.3), encoded by CYP4A22 or CYP4A11.
- coumarin + H+ + NADPH + O2 → H2O + NADP+ + umbelliferone in the cytosol. HMR_8040 (EC 1.14.14.1), encoded by CYP2A13 or CYP2A7.
- antipyrine + H+ + NADPH + 0.5 O2 → edaravone + methanol + NADP+ in the cytosol. HMR_8043 (EC 1.14.14.1), encoded by CYP2C18.
- H+ + NADPH + O2 + omeprazole → 5-hydroxy-omeprazole + H2O + NADP+ in the cytosol. HMR_8046 (EC 1.14.13.-), encoded by CYP2C19.
- H+ + NADPH + O2 + paclitaxel → 6-hydroxypaclitaxel + H2O + NADP+ in the cytosol. HMR_8049 (EC 1.14.14.1), encoded by CYP2C8.
- H+ + NADPH + O2 + tolbutamide → 4-hydroxy-tolbutamide + H2O + NADP+ in the cytosol. HMR_8052 (EC 1.14.13.-), encoded by CYP2C9.
- H+ + NADPH + nifedipine + O2 → H2O + hydroxy-nifedipine + NADP+ in the cytosol. HMR_8055 (EC 1.14.13.32), encoded by CYP3A4.
- ebastine + H+ + NADPH + O2 → H2O + hydroxylated-ebastine + NADP+ in the endoplasmic reticulum. HMR_8059 (EC 1.14.14.1), encoded by CYP4F12.
- H+ + limonene + NADPH + O2 → (-)-trans-carveol + H2O + NADP+ in the cytosol. HMR_8596 (EC 1.14.13.80), encoded by CYP2C9 or CYP2C19.
- H+ + limonene + NADPH + O2 → H2O + NADP+ + perillyl alcohol in the cytosol. HMR_8598, encoded by CYP2C9 or CYP2C19.
- (+)-alpha-pinene + H+ + NADPH + O2 → alpha-pinene-oxide + H2O + NADP+ in the cytosol. HMR_8601, encoded by CYP2C9 or CYP2C19.
- H+ + H2O + hypochlorite ⇌ chloride + H2O2 in the cytosol. HMR_6535 (EC 1.11.1.7), encoded by PRDX6 or EPX or PXDN or PXDNL or LPO.
- H+ + hypochlorite + nitrite ⇌ H2O + nitryl-chloride in the cytosol. HMR_6536 (EC 1.11.1.7), encoded by PRDX6 or EPX or PXDN or PXDNL or LPO.
- 4-nitrophenyl-phosphate + H2O → Pi + PNP in the compartment s. HMR_9569 (EC 3.1.3.1, 3.1.3.2, 3.1.3.41), encoded by ALDH3B1 or ACP3 or ACP5 or ACP2 or ACP4 or ACP1 or PXYLP1 or ALPL or ACP6 or ALPP or ALPG or ALPI or ALDH1A3 or LOC101060704.